Sulfur metabolism in an organism or community that the file does not name
Subsystem of new_model_v2 (LewisLabUCSD/celegans_reconciliation), a genome-scale metabolic model of an organism or community that the file does not name. It holds 8 reactions and 8 genes.

1. 3-Phospho-5-adenylyl sulfate 3-phosphohydrolase
   H2O + 3-Phosphoadenylyl sulfate -> Phosphate + Adenosine 5-phosphosulfate  (cytosol)
   Genes: ZK430.2 or Y6B3B.5

2. Sulfite:ferricytochrome-c oxidoreductase
   H2O [cytosol] + 2 Ferricytochrome c [mitochondrion] + Sulfite [cytosol] -> 2 H+ [cytosol] + 2 Ferrocytochrome C [mitochondrion] + Sulfate [cytosol]
   Genes: H13N06.4

3. Sulfide:quinone oxidoreductase
   Ubiquinone + Hydrogen sulfide -> Ubiquinol + Sulfur  (mitochondrion)
   Genes: F02H6.5

4. sulfur dioxygenase
   H2O + O2 + Sulfur -> 2 H+ + Sulfite  (mitochondrion)
   Genes: C33A12.7

5. Thiosulfate:thiol sulfurtransferase
   Sulfite + Oxidized glutathione + Hydrogen sulfide <-> 2 Reduced glutathione + Thiosulfate  (mitochondrion)
   Genes: unknown gene

6. Thiosulfate oxidation (cytochrome c reducing)
   5 H2O + 8 Ferricytochrome c + Thiosulfate -> 10 H+ + 8 Ferrocytochrome C + 2 Sulfate  (mitochondrion)
   Genes: E04A4.7 or ZC116.2

7. Sulfite:oxygen oxidoreductase
   H2O [cytosol] + O2 [mitochondrion] + Sulfite [cytosol] -> Sulfate [cytosol] + Hydrogen peroxide [mitochondrion]
   Genes: H13N06.4

8. sulfide transport to and from mitochondrion
   Hydrogen sulfide [mitochondrion] <-> Hydrogen sulfide [cytosol]
   Genes: ND